A KEGG organism pathway
Organism: Pseudomonas aeruginosa PA1R (Prokaryotes > Bacteria > other Gammaproteobacteria > Pseudomonas)
The steps and any description are KEGG's general ones. This genome's genes are matched to them by orthology.

Reactions
* 1D-myo-Inositol 3-phosphate => myo-Inositol. 1D-myo-Inositol 3-phosphate + H2O <=> myo-Inositol + Orthophosphate (R01187, EC 3.1.3.25). Catalysed by myo-inositol-1(or 4)-monophosphatase: PA1R_gp1682.
* 1-Phosphatidyl-D-myo-inositol => Inositol 1-phosphate. 1-Phosphatidyl-D-myo-inositol + H2O <=> Inositol 1-phosphate + 1,2-Diacyl-sn-glycerol (R03332, EC 3.1.4.3). Catalysed by phospholipase C: PA1R_gp1156.
* Inositol 1-phosphate => myo-Inositol. Inositol 1-phosphate + H2O <=> myo-Inositol + Orthophosphate (R01185, EC 3.1.3.25). Catalysed by myo-inositol-1(or 4)-monophosphatase: PA1R_gp1682.
* myo-Inositol 4-phosphate => myo-Inositol. myo-Inositol 4-phosphate + H2O <=> myo-Inositol + Orthophosphate (R01186, EC 3.1.3.25). Catalysed by myo-inositol-1(or 4)-monophosphatase: PA1R_gp1682.

This pathway is Inositol phosphate metabolism - Pseudomonas aeruginosa PA1R.
KEGG pathway paer00562
Class: Metabolism > Carbohydrate metabolism
